A KEGG organism pathway
Organism: Chlamydia trachomatis RC-J/943 (Prokaryotes > Bacteria > Chlamydiota > Chlamydia)
Genes are placed on KEGG's reference pathway by orthology. The organism may not use every step.

[Reactions]
[Dihydrolipoyllysine-residue succinyltransferase] S-glutaryldihydrolipoyllysine => Glutaryl-CoA. Glutaryl-CoA + Enzyme N6-(dihydrolipoyl)lysine <=> CoA + [Dihydrolipoyllysine-residue succinyltransferase] S-glutaryldihydrolipoyllysine (R02571, EC 2.3.1.61). Catalysed by 2-oxoglutarate dehydrogenase E2 component (dihydrolipoamide succinyltransferase): CTRC943_02075, CTRC943_00290.
Enzyme N6-(dihydrolipoyl)lysine => Enzyme N6-(lipoyl)lysine. Enzyme N6-(dihydrolipoyl)lysine + NAD+ <=> Enzyme N6-(lipoyl)lysine + NADH + H+ (R07618, EC 1.8.1.4). Catalysed by dihydrolipoyl dehydrogenase: CTRC943_02920.

Name of this pathway: Lysine degradation - Chlamydia trachomatis RC-J/943
KEGG pathway ctcj00310
Class: Metabolism > Amino acid metabolism
